EMBL GEMs Anaerotruncus colihominis DSM 17241: Reactions with no subsystem
Organism: Anaerotruncus colihominis DSM 17241
18 reactions and 16 genes.

1. Alcohol dehydrogenase (propanol), EC 1.1.1.202
   Nicotinamide adenine dinucleotide + 1-Propanol ⇌ H+ + Nicotinamide adenine dinucleotide - reduced + Propanal  (cytosol)
   Genes: NQ528_RS14355 [WP_006874480_1]

2. Alcohol dehydrogenase (butanol) NADP depnedent, EC 1.1.1, 1.1.1.-, 1.1.1.1
   Nicotinamide adenine dinucleotide phosphate + Butanol → Butanal + H+ + Nicotinamide adenine dinucleotide phosphate - reduced  (cytosol)
   Genes: NQ528_RS10380 [WP_006877246_1]

3. Cystathionine b synthase
   L-Homocysteine + L-Serine → H2O + L Cystathionine  (cytosol)

4. Cystathionine g lyase
   H2O + L Cystathionine → 2-Oxobutanoate + L-Cysteine + Ammonium  (cytosol)
   Genes: WP_006876948.1

5. Cysteine lyase (nadph)
   L-Cysteine + H+ + Nicotinamide adenine dinucleotide phosphate - reduced → L-Alanine + Hydrogen sulfide + Nicotinamide adenine dinucleotide phosphate  (cytosol)
   Genes: NQ528_RS08000 [WP_006875611_1]

6. Biomass reaction
   0.000215957 10-Formyltetrahydrofolate + 0.497466 L-Alanine + 0.000215957 S-Adenosyl-L-methionine + 0.286451 L-Arginine + 0.233442 L-Asparagine + 0.233442 L-Aspartate + 52.4155 ATP + 0.00504062 Calcium + 0.00504062 Chloride + 0.000557809 Coenzyme A + 9.68419e-05 Co2+ + 0.129292 CTP + 0.000686609 Cu2+ + 0.0886878 L-Cysteine + 0.0253397 DATP + 0.0261638 DCTP + 0.0261638 DGTP + 0.0253397 DTTP + 0.000215957 Flavin adenine dinucleotide oxidized + 0.00650293 Fe2+ + 0.00756142 Fe3+ + 0.254849 L-Glutamine + 0.254849 L-Glutamate + 0.59329 Glycine + 0.208303 GTP + 47.0666 H2O + 0.0917461 L-Histidine + 0.281354 L-Isoleucine + 0.189029 Potassium + 0.436303 L-Leucine + 0.332324 L-Lysine + 0.148832 L-Methionine + 0.00840103 Magnesium + 0.000215957 5,10-Methylenetetrahydrofolate + 0.000669178 Mn2+ + 9.68419e-05 Menaquinol 8 + 0.00177318 Nicotinamide adenine dinucleotide + 0.000432883 Nicotinamide adenine dinucleotide phosphate + 0.179414 L-Phenylalanine + 0.214074 L-Proline + 0.000215957 Pyridoxal 5'-phosphate + 0.000215957 Riboflavin + 0.208977 L-Serine + 0.004201 Sulfate + 0.000215957 5,6,7,8-Tetrahydrofolate + 0.000215957 Thiamine diphosphate + 0.245675 L-Threonine + 0.0550478 L-Tryptophan + 0.133541 L-Tyrosine + 0.0968419 Undecaprenyl-diphospho-N-acetylmuramoyl-(N-acetylglucosamine)-L-ala-D-glu-meso-2,6-diaminopimeloyl-D-ala-D-ala + 0.139553 UTP + 0.409798 L-Valine + 0.000330231 Zinc → 52.2462 ADP + 52.2462 H+ + 52.242 Phosphate + 0.749462 Diphosphate  (cytosol)

7. SCYSSL
   2 Reduced glutathione + S-Sulfo-L-cysteine ⇌ L-Cysteine + Oxidized glutathione + H+ + Sulfite  (cytosol)

8. 3 hydroxyacyl CoA dehydratase  3 hydroxydodecanoyl CoA
   (S)-3-Hydroxydodecanoyl-CoA ⇌ H2O + Trans Dodec 2 enoyl CoA  (cytosol)

9. 3 hydroxyacyl CoA dehydrogenase  acetoacetyl CoA
   Acetoacetyl-CoA + H+ + Nicotinamide adenine dinucleotide - reduced ⇌ Nicotinamide adenine dinucleotide + S 3 Hydroxybutyryl CoA  (cytosol)
   Genes: NQ528_RS10405 [WP_024730223_1]

10. 3 hydroxyacyl CoA dehydratase  3 hydroxybutanoyl CoA
   S 3 Hydroxybutyryl CoA ⇌ Crotonoyl-CoA + H2O  (cytosol)

11. 2-hydroxyhepta-2,4-diene-1,7-dioate isomerase
   2-Hydroxyhepta-2-4-dienedioate ⇌ 2-Oxohept-3-ene-1,7-dioate  (cytosol)

12. Methylmalonate semialdehyde dehydrogenase
   Coenzyme A + Nicotinamide adenine dinucleotide + 2R 2 Methyl 3 oxopropanoate → CO2 + Nicotinamide adenine dinucleotide - reduced + Propanoyl-CoA  (cytosol)
   Genes: NQ528_RS07525 [WP_006875727_1]

13. Phosphoglycerate mutase, EC 5.4.2.12
   3-Phospho-D-glycerate ⇌ D-Glycerate 2-phosphate  (cytosol)
   Genes: NQ528_RS14135 [WP_006874421_1] or WP_006875544.1

14. Oxygen Independent coproporphyrinogen-III oxidase
   2 S-Adenosyl-L-methionine + Coproporphyrinogen III + 2 Nicotinamide adenine dinucleotide phosphate - reduced + 2 Ferredoxin (oxidized form 4:2) → 2 CO2 + 2 5'-Deoxyadenosine + 2 H+ + 2 L-Methionine + 2 Nicotinamide adenine dinucleotide phosphate + Protoporphyrinogen IX + 2 Ferredoxin (reduced form 4:2)  (cytosol)
   Genes: hemW [WP_006875026_1]

15. Ferredoxin : nadp reductase
   H+ + Nicotinamide adenine dinucleotide - reduced + 2 Nicotinamide adenine dinucleotide phosphate + Ferredoxin (reduced form 4:2) → Nicotinamide adenine dinucleotide + 2 Nicotinamide adenine dinucleotide phosphate - reduced + Ferredoxin (oxidized form 4:2)  (cytosol)
   Genes: gltA [WP_006874134_1]

16. Pyruvate synthase
   Coenzyme A + Pyruvate + Ferredoxin (oxidized form 4:2) ⇌ Acetyl-CoA + CO2 + H+ + Ferredoxin (reduced form 4:2)  (cytosol)
   Genes: nifJ [WP_006875036_1] or (NQ528_RS05915 [WP_006876067_1] and NQ528_RS05910 [WP_006876068_1] and porA [WP_006876069_1] and NQ528_RS05900 [WP_006876070_1])

17. Cysteine transaminase irreversible, EC 2.6.1.3
   L-Glutamate + Mercaptopyruvate → 2-Oxoglutarate + L-Cysteine  (cytosol)

18. LL-diaminopimelate aminotransferase, EC 2.6.1.83
   LL-2,6-Diaminoheptanedioate + 2-Oxoglutarate → L-Glutamate + H+ + H2O + 2,3,4,5-Tetrahydrodipicolinate  (cytosol)
   Genes: NQ528_RS09545 [WP_006875421_1]